Path2Models BMID000000141149: Nicotinate and nicotinamide metabolism
Organism: Streptococcus pyogenes serotype M3 (strain ATCC BAA-595 / MGAS315)
20 reactions and 17 genes.
The model assigns no subsystems; reactions are grouped by the KEGG pathway of their KEGG reaction, so a group may be only a fragment of its pathway. Arrows are two-way because the pipeline did not curate directions.

1. L-aspartate:oxygen oxidoreductase (MNXR55085_i), EC 1.4.3.16
   H(+) + hydrogen peroxide + Iminoaspartate <=> dioxygen + L-aspartate(1-)  (intracellular)

2. glycerone phosphate:iminosuccinate alkyltransferase (cyclizing) (MNXR55871_i), EC 2.5.1.72
   Iminoaspartate + glycerone phosphate <=> 2 H2O + quinolinate(2-) + phosphate  (intracellular)

3. Nicotinate-nucleotide:pyrophosphate phosphoribosyltransferase (carboxylating) (MNXR55770_i), EC 2.4.2.19
   2 H(+) + 5-phosphoribosyl diphosphate + quinolinate(2-) <=> diphosphate(3-) + CO(2) + nicotinate beta-D-ribonucleotide  (intracellular)
   Genes: SpyM3_1013 or MetaCyc_GJDL_1075_MONOMER

4. Nicotinate D-ribonucleotide phosphohydrolase (MNXR3870_i), EC 3.1.3.5
   nicotinate beta-D-ribonucleotide + H2O <=> beta-D-ribosylnicotinate + phosphate  (intracellular)
   Genes: SpyM3_0591

5. Nicotinate D-ribonucleoside:orthophosphate ribosyltransferase (MNXR3856_i), EC 2.4.2.1
   H(+) + nicotinate + alpha-D-ribose 1-phosphate(2-) <=> beta-D-ribosylnicotinate + phosphate  (intracellular)
   Genes: SpyM3_0611 or SpyM3_0612

6. ATP:nicotinamide-nucleotide adenylyltransferase (MNXR3836_i), EC 2.7.7.1, 2.7.7.18
   H(+) + nicotinate beta-D-ribonucleotide + ATP <=> diphosphate(3-) + deamido-NAD(2-)  (intracellular)
   Genes: SpyM3_0226 or MetaCyc_GJDL_282_MONOMER

7. deamido-NAD+:ammonia ligase (AMP-forming) (MNXR3769_i), EC 6.3.1.5, 6.3.5.1
   H(+) + diphosphate(3-) + AMP + NAD(+) <=> NH4(+) + ATP + deamido-NAD(2-)  (intracellular)
   Genes: SpyM3_1392 or MetaCyc_GJDL_1466_MONOMER

8. Deamido-NAD+:L-glutamine amido-ligase (AMP-forming) (MNXR33034_i), EC 6.3.1.5, 6.3.5.1
   H2O + ATP + deamido-NAD(2-) + L-glutamine zwitterion <=> H(+) + diphosphate(3-) + AMP + NAD(+) + L-glutamate  (intracellular)
   Genes: SpyM3_1392 or MetaCyc_GJDL_1466_MONOMER

9. ATP:nicotinamide-nucleotide adenylyltransferase (MNXR3827_i), EC 2.7.7.1, 2.7.7.18
   H(+) + ATP + beta-nicotinamide D-ribonucleotide <=> diphosphate(3-) + NAD(+)  (intracellular)
   Genes: SpyM3_0226

10. ATP:NAD+ 2'-phosphotransferase (MNXR3759_i), EC 2.7.1.23
   H(+) + NADP(+) + ADP <=> ATP + NAD(+)  (intracellular)
   Genes: SpyM3_0785 or MetaCyc_GJDL_846_MONOMER

11. NADPH:NAD+ oxidoreductase (MNXR3771_i), EC 1.6.1.1, 1.6.1.2
   NADPH + NAD(+) <=> NADH(2-) + NADP(+)  (intracellular)
   Genes: SpyM3_0785

12. NADP+ 2'-phosphohydrolase (MNXR3767_i), EC 3.1.3.-
   H2O + NADP(+) <=> NAD(+) + phosphate  (intracellular)
   Genes: MetaCyc_GJDL_1700_MONOMER

13. NAD+ phosphohydrolase (MNXR3745_i), EC 3.6.1.22, 3.6.1.9, 6.5.1.2
   H2O + NAD(+) <=> 2 H(+) + AMP + beta-nicotinamide D-ribonucleotide  (intracellular)

14. Nicotinamide ribonucleotide phosphohydrolase (MNXR15016_i), EC 3.1.3.5
   H2O + beta-nicotinamide D-ribonucleotide <=> beta-nicotinamide D-riboside + phosphate  (intracellular)
   Genes: SpyM3_0591 or MetaCyc_GJDL_649_MONOMER

15. N-Ribosylnicotinamide:orthophosphate ribosyltransferase (MNXR4360_i), EC 2.4.2.1
   H(+) + nicotinamide + alpha-D-ribose 1-phosphate(2-) <=> beta-nicotinamide D-riboside + phosphate  (intracellular)
   Genes: SpyM3_0611 or SpyM3_0612

16. Nicotinamide D-ribonucleotide phosphoribohydrolase (MNXR55768_i), EC 3.2.2.14
   H2O + beta-nicotinamide D-ribonucleotide <=> H(+) + nicotinamide + D-ribose 5-phosphate  (intracellular)

17. NAD nucleosidase, mitochondrial (MNXR3760_i), EC 3.2.2.5, 3.2.2.6, 3.5.1.-
   H2O + NAD(+) <=> H(+) + nicotinamide + ADP-D-ribose  (intracellular)
   Genes: MetaCyc_GJDL_178_MONOMER

18. Nicotinamide amidohydrolase (MNXR3835_i), EC 3.5.1.19
   H2O + nicotinamide <=> NH4(+) + nicotinate  (intracellular)
   Genes: MetaCyc_GJDL_1618_MONOMER

19. Nicotinate D-ribonucleotide:diphosphate phosphoribosyltransferase (MNXR55749_i), EC 2.4.2.11
   H(+) + nicotinate + 5-phosphoribosyl diphosphate <=> diphosphate(3-) + nicotinate beta-D-ribonucleotide  (intracellular)
   Genes: SpyM3_1393 or MetaCyc_GJDL_1467_MONOMER

20. Nicotinamide-D-ribonucleotide amidohydrolase (MNXR3828_i), EC 3.5.1.42
   H2O + beta-nicotinamide D-ribonucleotide <=> NH4(+) + nicotinate beta-D-ribonucleotide  (intracellular)

Genes: SpyM3_1013, MetaCyc_GJDL_1075_MONOMER, SpyM3_0591, SpyM3_0611, SpyM3_0612, SpyM3_0226, MetaCyc_GJDL_282_MONOMER, SpyM3_1392, MetaCyc_GJDL_1466_MONOMER, SpyM3_1393, MetaCyc_GJDL_1467_MONOMER, MetaCyc_GJDL_649_MONOMER, SpyM3_0785, MetaCyc_GJDL_846_MONOMER, MetaCyc_GJDL_178_MONOMER, MetaCyc_GJDL_1700_MONOMER, MetaCyc_GJDL_1618_MONOMER